A KEGG organism pathway
Organism: Acinetobacter sp. NCu2D-2 (Prokaryotes > Bacteria > other Gammaproteobacteria > Acinetobacter)
The steps and any description are KEGG's general ones. This genome's genes are matched to them by orthology.

[Reactions]
  D-Glucose 1-phosphate => dTDP-glucose. dTTP + D-Glucose 1-phosphate <=> Diphosphate + dTDP-glucose (R02328, EC 2.7.7.24). Catalysed by glucose-1-phosphate thymidylyltransferase: A3K93_12235.
  dTDP-glucose => dTDP-4-oxo-6-deoxy-D-glucose. dTDP-glucose <=> dTDP-4-oxo-6-deoxy-D-glucose + H2O (R06513, EC 4.2.1.46). Catalysed by dTDP-glucose 4,6-dehydratase: A3K93_12245.

The pathway described above: Acarbose and validamycin biosynthesis - Acinetobacter sp. NCu2D-2
KEGG pathway aciu00525
Class: Metabolism > Biosynthesis of other secondary metabolites
